# Carbon metabolism - Pigmentiphaga aceris
KEGG pathway pacr01200
Organism: Pigmentiphaga aceris (Prokaryotes > Bacteria > Betaproteobacteria > Pigmentiphaga)
The steps and any description are KEGG's general ones. This genome's genes are matched to them by orthology.
Class: Pathway map

Citrate cycle (TCA cycle, Krebs cycle) (module M00009, complete in this genome)
1. Acetyl-CoA + Oxaloacetate <=> Citrate. Citrate + CoA <=> Acetyl-CoA + H2O + Oxaloacetate (R00351, EC 2.3.3.1, 2.3.3.5). Catalysed by citrate synthase: gltA (FXN63_10065), FXN63_23845; 2-methylcitrate synthase: prpC (FXN63_10015).
2. Citrate => Isocitrate. Citrate <=> cis-Aconitate + H2O (R01325, EC 4.2.1.3). Catalysed by aconitate hydratase: FXN63_04435, acnA (FXN63_10005). Then: Isocitrate <=> cis-Aconitate + H2O (R01900, EC 4.2.1.3). Catalysed by aconitate hydratase: FXN63_04435, acnA. Alternatively: Citrate <=> Isocitrate (R01324, EC 4.2.1.3). Catalysed by aconitate hydratase: FXN63_04435, acnA.
3. Isocitrate => 2-Oxoglutarate. Isocitrate + NADP+ <=> Oxalosuccinate + NADPH + H+ (R01899, EC 1.1.1.42). Catalysed by isocitrate dehydrogenase: FXN63_15845, FXN63_15885. Then: Oxalosuccinate <=> 2-Oxoglutarate + CO2 (R00268, EC 1.1.1.42). Catalysed by isocitrate dehydrogenase: FXN63_15845, FXN63_15885. Alternatively: Isocitrate + NADP+ <=> 2-Oxoglutarate + CO2 + NADPH + H+ (R00267, EC 1.1.1.42). Catalysed by isocitrate dehydrogenase: FXN63_15845, FXN63_15885.
4. 2-Oxoglutarate + Enzyme N6-(lipoyl)lysine => [Dihydrolipoyllysine-residue succinyltransferase] S-succinyldihydrolipoyllysine. 2-Oxoglutarate + Thiamin diphosphate <=> 3-Carboxy-1-hydroxypropyl-ThPP + CO2 (R00621, EC 1.2.4.2). Catalysed by 2-oxoglutarate dehydrogenase E1 component: FXN63_10095. Then: 3-Carboxy-1-hydroxypropyl-ThPP + Enzyme N6-(lipoyl)lysine <=> [Dihydrolipoyllysine-residue succinyltransferase] S-succinyldihydrolipoyllysine + Thiamin diphosphate (R03316, EC 1.2.4.2). Catalysed by 2-oxoglutarate dehydrogenase E1 component: FXN63_10095. Alternatively: 2-Oxoglutarate + Enzyme N6-(lipoyl)lysine <=> [Dihydrolipoyllysine-residue succinyltransferase] S-succinyldihydrolipoyllysine + CO2 (R01700, EC 1.2.4.2). Catalysed by 2-oxoglutarate dehydrogenase E1 component: FXN63_10095.
5. [Dihydrolipoyllysine-residue succinyltransferase] S-succinyldihydrolipoyllysine => Succinyl-CoA + Enzyme N6-(dihydrolipoyl)lysine. Succinyl-CoA + Enzyme N6-(dihydrolipoyl)lysine <=> CoA + [Dihydrolipoyllysine-residue succinyltransferase] S-succinyldihydrolipoyllysine (R02570, EC 2.3.1.61). Catalysed by 2-oxoglutarate dehydrogenase E2 component (dihydrolipoamide succinyltransferase): odhB (FXN63_10100).
6. Enzyme N6-(dihydrolipoyl)lysine => Enzyme N6-(lipoyl)lysine. Enzyme N6-(dihydrolipoyl)lysine + NAD+ <=> Enzyme N6-(lipoyl)lysine + NADH + H+ (R07618, EC 1.8.1.4). Catalysed by dihydrolipoyl dehydrogenase: lpdA (FXN63_08355), FXN63_09875, lpdA (FXN63_10105), lpdA (FXN63_24160).
7. Succinyl-CoA <=> Succinate. ATP + Succinate + CoA <=> ADP + Orthophosphate + Succinyl-CoA (R00405, EC 6.2.1.5). Catalysed by succinyl-CoA synthetase alpha subunit: sucD (FXN63_21355); succinyl-CoA synthetase beta subunit: sucC (FXN63_21360). Alternatively: Succinyl-CoA + Acetate <=> Acetyl-CoA + Succinate (R10343, EC 2.8.3.18). Catalysed by succinyl-CoA:acetate CoA-transferase: FXN63_14375, FXN63_14380.
8. Succinate <=> Fumarate. Quinone + Succinate <=> Hydroquinone + Fumarate (R02164, EC 1.3.5.1). Catalysed by succinate dehydrogenase flavoprotein subunit: FXN63_10050; succinate dehydrogenase iron-sulfur subunit: FXN63_10055; succinate dehydrogenase cytochrome b subunit: sdhC (FXN63_10040); succinate dehydrogenase membrane anchor subunit: sdhD (FXN63_10045).
9. Fumarate <=> (S)-Malate. (S)-Malate <=> Fumarate + H2O (R01082, EC 4.2.1.2). Catalysed by fumarate hydratase, class I: FXN63_19000; fumarate hydratase, class II: fumC (FXN63_21830).
10. (S)-Malate => Oxaloacetate. (S)-Malate + NAD+ <=> Oxaloacetate + NADH + H+ (R00342, EC 1.1.1.37). Catalysed by malate dehydrogenase: FXN63_10030. Alternatively: (S)-Malate + Quinone <=> Oxaloacetate + Hydroquinone (R00361, EC 1.1.5.4). Catalysed by malate dehydrogenase (quinone): mqo (FXN63_05980).

Methylcitrate cycle (module M00982, complete in this genome)
1. Oxaloacetate + Propanoyl-CoA <=> 2-Methylcitrate. 2-Methylcitrate + CoA <=> Propanoyl-CoA + Oxaloacetate + H2O (R00931, EC 2.3.3.5). Catalysed by 2-methylcitrate synthase: prpC.
2. 2-Methylcitrate => 2-Methyl-trans-aconitate. 2-Methylcitrate <=> 2-Methyl-trans-aconitate + H2O (R11263, EC 4.2.1.117). Catalysed by 2-methylcitrate dehydratase (2-methyl-trans-aconitate forming): acnD (FXN63_12070).
3. 2-Methyl-trans-aconitate <=> (Z)-But-2-ene-1,2,3-tricarboxylate (R11264, EC 5.3.3.-). Catalysed by 2-methylaconitate isomerase: FXN63_07050, prpF (FXN63_12065).
Alternative to steps 2-3: 2-Methylcitrate => (Z)-But-2-ene-1,2,3-tricarboxylate. 2-Methylcitrate <=> (Z)-But-2-ene-1,2,3-tricarboxylate + H2O (R04424, EC 4.2.1.79). Catalysed by 2-methylcitrate dehydratase: FXN63_10010.
4. (Z)-But-2-ene-1,2,3-tricarboxylate <=> (2S,3R)-3-Hydroxybutane-1,2,3-tricarboxylate. (2S,3R)-3-Hydroxybutane-1,2,3-tricarboxylate <=> (Z)-But-2-ene-1,2,3-tricarboxylate + H2O (R04425, EC 4.2.1.99). Catalysed by aconitate hydratase A / 2-methylisocitrate dehydratase: FXN63_04435, acnA.
5. (2S,3R)-3-Hydroxybutane-1,2,3-tricarboxylate <=> Succinate. (2S,3R)-3-Hydroxybutane-1,2,3-tricarboxylate <=> Pyruvate + Succinate (R00409, EC 4.1.3.30). Catalysed by isocitrate/methylisocitrate lyase: aceA (FXN63_14615); methylisocitrate lyase: prpB (FXN63_10020), prpB (FXN63_13530).
6. Succinate <=> Fumarate. Reaction R02164 (FXN63_10050, FXN63_10055, sdhC, sdhD), as in step 8 of module M00009.
7. Fumarate <=> (S)-Malate. Reaction R01082 (FXN63_19000, fumC), as in step 9 of module M00009.
8. (S)-Malate => Oxaloacetate. Reaction R00342 (FXN63_10030), as in step 10 of module M00009. Alternatively: Reaction R00361 (mqo), as in step 10 of module M00009.

Glycolysis, core module involving three-carbon compounds (module M00002, complete in this genome)
1. Glycerone phosphate <=> D-Glyceraldehyde 3-phosphate. D-Glyceraldehyde 3-phosphate <=> Glycerone phosphate (R01015, EC 5.3.1.1). Catalysed by triosephosphate isomerase (TIM): FXN63_07480.
2. D-Glyceraldehyde 3-phosphate <=> 3-Phospho-D-glyceroyl phosphate. D-Glyceraldehyde 3-phosphate + Orthophosphate + NAD+ <=> 3-Phospho-D-glyceroyl phosphate + NADH + H+ (R01061, EC 1.2.1.12). Catalysed by glyceraldehyde 3-phosphate dehydrogenase (phosphorylating): gap (FXN63_04845).
3. 3-Phospho-D-glyceroyl phosphate <=> 3-Phospho-D-glycerate. ATP + 3-Phospho-D-glycerate <=> ADP + 3-Phospho-D-glyceroyl phosphate (R01512, EC 2.7.2.3). Catalysed by phosphoglycerate kinase: FXN63_04850.
4. 3-Phospho-D-glycerate <=> 2-Phospho-D-glycerate. 2-Phospho-D-glycerate <=> 3-Phospho-D-glycerate (R01518, EC 5.4.2.11). Catalysed by 2,3-bisphosphoglycerate-dependent phosphoglycerate mutase: gpmA (FXN63_02660); 2,3-bisphosphoglycerate-dependent phosphoglycerate mutase: FXN63_04075.
5. 2-Phospho-D-glycerate <=> Phosphoenolpyruvate. 2-Phospho-D-glycerate <=> Phosphoenolpyruvate + H2O (R00658, EC 4.2.1.11). Catalysed by enolase 1/2/3: FXN63_07750.
6. Phosphoenolpyruvate => Pyruvate. ATP + Pyruvate <=> ADP + Phosphoenolpyruvate (R00200, EC 2.7.1.40). Catalysed by pyruvate kinase: pyk (FXN63_04855).

Pentose phosphate pathway, non-oxidative phase, fructose-6P => ribose-5P (module M00007, complete in this genome)
1. D-Fructose 6-phosphate + D-Glyceraldehyde 3-phosphate <=> D-Erythrose 4-phosphate + D-Xylulose 5-phosphate (R01067, EC 2.2.1.1). Catalysed by transketolase: FXN63_04815, FXN63_04820, tkt (FXN63_04840).
2. D-Erythrose 4-phosphate + D-Fructose 6-phosphate <=> Sedoheptulose 7-phosphate + D-Glyceraldehyde 3-phosphate. Sedoheptulose 7-phosphate + D-Glyceraldehyde 3-phosphate <=> D-Erythrose 4-phosphate + D-Fructose 6-phosphate (R08575, EC 2.2.1.2). Catalysed by transaldolase: tal (FXN63_06555).
3. Sedoheptulose 7-phosphate + D-Glyceraldehyde 3-phosphate <=> D-Ribose 5-phosphate + D-Xylulose 5-phosphate (R01641, EC 2.2.1.1). Catalysed by transketolase: FXN63_04815, FXN63_04820, tkt.
4. D-Xylulose 5-phosphate <=> D-Ribulose 5-phosphate. D-Ribulose 5-phosphate <=> D-Xylulose 5-phosphate (R01529, EC 5.1.3.1). Catalysed by ribulose-phosphate 3-epimerase: FXN63_03510.
5. D-Ribulose 5-phosphate <=> D-Ribose 5-phosphate. D-Ribose 5-phosphate <=> D-Ribulose 5-phosphate (R01056, EC 5.3.1.6). Catalysed by ribose 5-phosphate isomerase A: rpiA (FXN63_15325).

Glyoxylate cycle (module M00012, complete in this genome)
1. Acetyl-CoA + Oxaloacetate <=> Citrate. Reaction R00351 (gltA, FXN63_23845, prpC), as in step 1 of module M00009.
2. Citrate => cis-Aconitate. Reaction R01325 (FXN63_04435, acnA), as in step 2 of module M00009.
3. cis-Aconitate => Isocitrate. Reaction R01900 (FXN63_04435, acnA), as in step 2 of module M00009.
4. Isocitrate => Glyoxylate. Isocitrate <=> Succinate + Glyoxylate (R00479, EC 4.1.3.1). Catalysed by isocitrate/methylisocitrate lyase: aceA.
5. Acetyl-CoA + Glyoxylate <=> (S)-Malate. (S)-Malate + CoA <=> Acetyl-CoA + H2O + Glyoxylate (R00472, EC 2.3.3.9). Catalysed by malate synthase: FXN63_14360.
6. (S)-Malate <=> Oxaloacetate. Reaction R00342 (FXN63_10030), as in step 10 of module M00009.

Entner-Doudoroff pathway, glucose-6P => glyceraldehyde-3P + pyruvate (module M00008, complete in this genome)
1. beta-D-Glucose 6-phosphate => D-Glucono-1,5-lactone 6-phosphate. beta-D-Glucose 6-phosphate + NADP+ <=> D-Glucono-1,5-lactone 6-phosphate + NADPH + H+ (R02736, EC 1.1.1.363, 1.1.1.49). Catalysed by glucose-6-phosphate 1-dehydrogenase: FXN63_20715.
2. D-Glucono-1,5-lactone 6-phosphate => 6-Phospho-D-gluconate. D-Glucono-1,5-lactone 6-phosphate + H2O <=> 6-Phospho-D-gluconate (R02035, EC 3.1.1.31). Catalysed by 6-phosphogluconolactonase: pgl (FXN63_20710).
3. 6-Phospho-D-gluconate => 2-Dehydro-3-deoxy-6-phospho-D-gluconate. 6-Phospho-D-gluconate <=> 2-Dehydro-3-deoxy-6-phospho-D-gluconate + H2O (R02036, EC 4.2.1.12). Catalysed by phosphogluconate dehydratase: FXN63_09280.
4. 2-Dehydro-3-deoxy-6-phospho-D-gluconate <=> D-Glyceraldehyde 3-phosphate + Pyruvate (R05605, EC 4.1.2.14). Catalysed by 2-dehydro-3-deoxyphosphogluconate aldolase / (4S)-4-hydroxy-2-oxoglutarate aldolase: FXN63_09285, FXN63_11490.

Glycine cleavage system (module M00621, complete in this genome)
1. Glycine + Lipoylprotein <=> [Protein]-S8-aminomethyldihydrolipoyllysine + CO2 (R03425, EC 1.4.4.2). Catalysed by glycine cleavage system P protein (glycine dehydrogenase): gcvP (FXN63_22640).
2. [Protein]-S8-aminomethyldihydrolipoyllysine + Tetrahydrofolate <=> Dihydrolipoylprotein + 5,10-Methylenetetrahydrofolate + Ammonia (R04125, EC 2.1.2.10). Catalysed by glycine cleavage system T protein (aminomethyltransferase): gcvT (FXN63_22650).
3. Dihydrolipoylprotein => Lipoylprotein. Dihydrolipoylprotein + NAD+ <=> Lipoylprotein + NADH + H+ (R03815, EC 1.8.1.4). Catalysed by dihydrolipoyl dehydrogenase: lpdA, FXN63_09875.
4. From the substrate of step 2: Glycine + Tetrahydrofolate => Ammonia + 5,10-Methylenetetrahydrofolate. Glycine + Tetrahydrofolate + NAD+ <=> 5,10-Methylenetetrahydrofolate + Ammonia + CO2 + NADH + H+ (R01221, EC 1.4.1.27). Catalysed by glycine cleavage system P protein (glycine dehydrogenase): gcvP; dihydrolipoyl dehydrogenase: lpdA, FXN63_09875; glycine cleavage system T protein (aminomethyltransferase): gcvT; glycine cleavage system H protein: gcvH (FXN63_22645).

Serine biosynthesis, glycerate-3P => serine (module M00020, complete in this genome)
1. 3-Phospho-D-glycerate => 3-Phosphonooxypyruvate. 3-Phospho-D-glycerate + NAD+ <=> 3-Phosphonooxypyruvate + NADH + H+ (R01513, EC 1.1.1.95). Catalysed by D-3-phosphoglycerate dehydrogenase / 2-oxoglutarate reductase: FXN63_00630, serA (FXN63_24600), FXN63_26490.
2. 3-Phosphonooxypyruvate => O-Phospho-L-serine. O-Phospho-L-serine + 2-Oxoglutarate <=> 3-Phosphonooxypyruvate + L-Glutamate (R04173, EC 2.6.1.52). Catalysed by phosphoserine aminotransferase: serC (FXN63_06010).
3. O-Phospho-L-serine => L-Serine. O-Phospho-L-serine + H2O <=> L-Serine + Orthophosphate (R00582, EC 3.1.3.3). Catalysed by phosphoserine phosphatase: serB (FXN63_10480).

Phosphate acetyltransferase-acetate kinase pathway, acetyl-CoA => acetate (module M00579, complete in this genome)
1. Acetyl-CoA <=> Acetyl phosphate. Acetyl-CoA + Orthophosphate <=> CoA + Acetyl phosphate (R00230, EC 2.3.1.8). Catalysed by phosphate acetyltransferase: FXN63_07855.
2. Acetyl phosphate <=> Acetate. ATP + Acetate <=> ADP + Acetyl phosphate (R00315, EC 2.7.2.1). Catalysed by acetate kinase: FXN63_07860.

Reductive pentose phosphate cycle (Calvin cycle) (module M00165, partly present)
1. CO2 + D-Ribulose 1,5-bisphosphate => 3-Phospho-D-glycerate. Reaction R00024. No gene is listed for this step.
2. 3-Phospho-D-glycerate <=> 3-Phospho-D-glyceroyl phosphate. Reaction R01512 (FXN63_04850), as in step 3 of module M00002.
3. 3-Phospho-D-glyceroyl phosphate <=> D-Glyceraldehyde 3-phosphate. Reaction R01061 (gap), as in step 2 of module M00002.
4. D-Glyceraldehyde 3-phosphate <=> Glycerone phosphate. Reaction R01015 (FXN63_07480), as in step 1 of module M00002.
5. D-Glyceraldehyde 3-phosphate + Glycerone phosphate <=> D-Fructose 1,6-bisphosphate. D-Fructose 1,6-bisphosphate <=> Glycerone phosphate + D-Glyceraldehyde 3-phosphate (R01068, EC 4.1.2.13). Catalysed by fructose-bisphosphate aldolase, class I: FXN63_04860.
6. D-Fructose 1,6-bisphosphate => D-Fructose 6-phosphate. D-Fructose 1,6-bisphosphate + H2O <=> D-Fructose 6-phosphate + Orthophosphate (R00762, EC 3.1.3.11). Catalysed by fructose-1,6-bisphosphatase I: FXN63_17110.
7. D-Fructose 6-phosphate + D-Glyceraldehyde 3-phosphate <=> D-Erythrose 4-phosphate + D-Xylulose 5-phosphate. Reaction R01067 (FXN63_04815, FXN63_04820, tkt), as in step 1 of module M00007.
8. D-Erythrose 4-phosphate + Glycerone phosphate => Sedoheptulose 1,7-bisphosphate. Sedoheptulose 1,7-bisphosphate <=> Glycerone phosphate + D-Erythrose 4-phosphate (R01829, EC 4.1.2.13). Catalysed by fructose-bisphosphate aldolase, class I: FXN63_04860.
9. From the product of step 7: D-Erythrose 4-phosphate + D-Fructose 6-phosphate <=> Sedoheptulose 7-phosphate + D-Glyceraldehyde 3-phosphate. Reaction R08575 (tal), as in step 2 of module M00007.
10. From the product of step 8: Sedoheptulose 1,7-bisphosphate => Sedoheptulose 7-phosphate. Reaction R01845. No gene is listed for this step.
11. Sedoheptulose 7-phosphate + D-Glyceraldehyde 3-phosphate <=> D-Ribose 5-phosphate + D-Xylulose 5-phosphate. Reaction R01641 (FXN63_04815, FXN63_04820, tkt), as in step 3 of module M00007.
12. D-Ribose 5-phosphate <=> D-Ribulose 5-phosphate. Reaction R01056 (rpiA), as in step 5 of module M00007.
13. From the product of step 11: D-Xylulose 5-phosphate <=> D-Ribulose 5-phosphate. Reaction R01529 (FXN63_03510), as in step 4 of module M00007.
14. D-Ribulose 5-phosphate => D-Ribulose 1,5-bisphosphate. Reaction R01523. No gene is listed for this step.

Pentose phosphate pathway (Pentose phosphate cycle) (module M00004, partly present)
1. beta-D-Glucose 6-phosphate => D-Glucono-1,5-lactone 6-phosphate. Reaction R02736 (FXN63_20715), as in step 1 of module M00008. Alternatively: beta-D-Glucose 6-phosphate + NAD+ <=> D-Glucono-1,5-lactone 6-phosphate + NADH + H+ (R10907, EC 1.1.1.363). Catalysed by glucose-6-phosphate 1-dehydrogenase: FXN63_20715.
2. D-Glucono-1,5-lactone 6-phosphate => 6-Phospho-D-gluconate. Reaction R02035 (pgl), as in step 2 of module M00008.
3. 6-Phospho-D-gluconate => D-Ribulose 5-phosphate. Reaction R01528 or R10221. No gene is listed for this step.
4. D-Ribulose 5-phosphate <=> D-Xylulose 5-phosphate. Reaction R01529 (FXN63_03510), as in step 4 of module M00007.
5. From the product of step 3: D-Ribulose 5-phosphate <=> D-Ribose 5-phosphate. Reaction R01056 (rpiA), as in step 5 of module M00007.
6. D-Ribose 5-phosphate + D-Xylulose 5-phosphate <=> Sedoheptulose 7-phosphate + D-Glyceraldehyde 3-phosphate. Reaction R01641 (FXN63_04815, FXN63_04820, tkt), as in step 3 of module M00007.
7. Sedoheptulose 7-phosphate + D-Glyceraldehyde 3-phosphate <=> D-Erythrose 4-phosphate + D-Fructose 6-phosphate. Reaction R08575 (tal), as in step 2 of module M00007.
8. D-Erythrose 4-phosphate + D-Xylulose 5-phosphate <=> D-Fructose 6-phosphate + D-Glyceraldehyde 3-phosphate. Reaction R01067 (FXN63_04815, FXN63_04820, tkt), as in step 1 of module M00007.
9. D-Fructose 6-phosphate <=> alpha-D-Glucose 6-phosphate. alpha-D-Glucose 6-phosphate <=> D-Fructose 6-phosphate (R13199, EC 5.3.1.9). Catalysed by glucose-6-phosphate isomerase: FXN63_23200.
10. alpha-D-Glucose 6-phosphate <=> beta-D-Glucose 6-phosphate (R02739, EC 5.3.1.9). Catalysed by glucose-6-phosphate isomerase: FXN63_23200.

Formaldehyde assimilation, serine pathway (module M00346, partly present)
1. Glycine => L-Serine. 5,10-Methylenetetrahydrofolate + Glycine + H2O <=> Tetrahydrofolate + L-Serine (R00945, EC 2.1.2.1). Catalysed by glycine hydroxymethyltransferase: FXN63_04080.
2. L-Serine => Hydroxypyruvate. L-Serine + Glyoxylate <=> Hydroxypyruvate + Glycine (R00588, EC 2.6.1.45). Catalysed by alanine-glyoxylate transaminase / serine-glyoxylate transaminase / serine-pyruvate transaminase: FXN63_12180.
3. Hydroxypyruvate => D-Glycerate. Reaction R01388. No gene is listed for this step.
4. D-Glycerate => 2-Phospho-D-glycerate. D-Glycerate + ATP <=> 2-Phospho-D-glycerate + ADP (R08572, EC 2.7.1.165). Catalysed by glycerate 2-kinase: FXN63_23420.
5. 2-Phospho-D-glycerate <=> Phosphoenolpyruvate. Reaction R00658 (FXN63_07750), as in step 5 of module M00002.
6. Phosphoenolpyruvate => Oxaloacetate. Orthophosphate + Oxaloacetate <=> H2O + Phosphoenolpyruvate + CO2 (R00345, EC 4.1.1.31). Catalysed by phosphoenolpyruvate carboxylase: FXN63_21345.
7. Oxaloacetate <=> (S)-Malate. Reaction R00342 (FXN63_10030), as in step 10 of module M00009.
8. (S)-Malate => L-Malyl-CoA. Reaction R01256. No gene is listed for this step.
9. L-Malyl-CoA <=> Glyoxylate. Reaction R00473. No gene is listed for this step.
10. Glyoxylate => Glycine. Reaction R00588 (FXN63_12180), as in step 2 of module M00346.

Photorespiration (module M00532, partly present)
1. D-Ribulose 1,5-bisphosphate => 2-Phosphoglycolate + 3-Phospho-D-glycerate. Reaction R03140. No gene is listed for this step.
2. 2-Phosphoglycolate => Glycolate. Reaction R01334. No gene is listed for this step.
3. Glycolate + Oxygen => Glyoxylate + Hydrogen peroxide. Reaction R00475. No gene is listed for this step.
4. Hydrogen peroxide => Oxygen. 2 Hydrogen peroxide <=> Oxygen + 2 H2O (R00009, EC 1.11.1.6). Catalysed by catalase: FXN63_15355, FXN63_23875.
5. From the product of step 3: Glyoxylate + L-Glutamate => 2-Oxoglutarate + Glycine. Glycine + 2-Oxoglutarate <=> Glyoxylate + L-Glutamate (R00372, EC 2.6.1.44). Catalysed by alanine-glyoxylate transaminase / serine-glyoxylate transaminase / serine-pyruvate transaminase: FXN63_12180.
Alternative to step 5: Glyoxylate => Glycine. L-Alanine + Glyoxylate <=> Pyruvate + Glycine (R00369, EC 2.6.1.44). Catalysed by alanine-glyoxylate transaminase / serine-glyoxylate transaminase / serine-pyruvate transaminase: FXN63_12180.
6. Glycine => L-Serine. Reaction R00945 (FXN63_04080), as in step 1 of module M00346.
7. L-Serine + Glyoxylate => Hydroxypyruvate + Glycine. Reaction R00588 (FXN63_12180), as in step 2 of module M00346.
8. Hydroxypyruvate => D-Glycerate. Reaction R01388 or R01392. No gene is listed for this step.
9. D-Glycerate => 3-Phospho-D-glycerate. Reaction R01514. No gene is listed for this step.
10. From the product of step 7: Glycine => Ammonia. Reaction R01221 (gcvP, lpdA, FXN63_09875, gcvT, gcvH), as in step 4 of module M00621.

Further reactions
Acetyl-CoA => Malonyl-CoA. ATP + Acetyl-CoA + HCO3- <=> ADP + Orthophosphate + Malonyl-CoA (R00742, EC 6.4.1.2). Catalysed by acetyl-CoA carboxylase, biotin carboxylase subunit: accC (FXN63_03840); acetyl-CoA carboxylase carboxyl transferase subunit alpha: FXN63_07085; acetyl-CoA carboxylase carboxyl transferase subunit beta: FXN63_14805; acetyl-CoA carboxylase biotin carboxyl carrier protein: FXN63_03835.
3-Methylfumaryl-CoA => (3S)-Citramalyl-CoA. 3-Methylfumaryl-CoA + H2O <=> (3S)-Citramalyl-CoA (R09282, EC 4.2.1.153). Catalysed by 3-methylfumaryl-CoA hydratase: FXN63_11585.
(S)-3-Hydroxybutanoyl-CoA <=> Acetoacetyl-CoA. (S)-3-Hydroxybutanoyl-CoA + NAD+ <=> Acetoacetyl-CoA + NADH + H+ (R01975, EC 1.1.1.35). Catalysed by 3-hydroxyacyl-CoA dehydrogenase: FXN63_23480.
Acetoacetyl-CoA <=> Acetyl-CoA. 2 Acetyl-CoA <=> CoA + Acetoacetyl-CoA (R00238, EC 2.3.1.9). Catalysed by acetyl-CoA C-acetyltransferase: FXN63_01220, FXN63_06735, FXN63_10345, FXN63_12160, FXN63_12850, FXN63_17215.
Pyruvate => Phosphoenolpyruvate. ATP + Pyruvate + H2O <=> AMP + Phosphoenolpyruvate + Orthophosphate (R00199, EC 2.7.9.2). Catalysed by pyruvate, water dikinase: ppsA (FXN63_10840).
Acetoacetyl-CoA <=> (R)-3-Hydroxybutanoyl-CoA. (R)-3-Hydroxybutanoyl-CoA + NADP+ <=> Acetoacetyl-CoA + NADPH + H+ (R01977, EC 1.1.1.36). Catalysed by acetoacetyl-CoA reductase: phbB (FXN63_10300).
alpha-D-Glucose => alpha-D-Glucose 6-phosphate. Polyphosphate + alpha-D-Glucose <=> Polyphosphate + alpha-D-Glucose 6-phosphate (R02189, EC 2.7.1.63). Catalysed by polyphosphate glucokinase: FXN63_20720.
Acetate => Acetyl-CoA. ATP + Acetate + CoA <=> AMP + Diphosphate + Acetyl-CoA (R00235, EC 6.2.1.1). Catalysed by acetyl-CoA synthetase: FXN63_01155, FXN63_07805, acs (FXN63_18990).
10-Formyltetrahydrofolate => 5,10-Methenyltetrahydrofolate. 5,10-Methenyltetrahydrofolate + H2O <=> 10-Formyltetrahydrofolate + H+ (R01655, EC 3.5.4.9). Catalysed by methylenetetrahydrofolate dehydrogenase (NADP+) / methenyltetrahydrofolate cyclohydrolase: folD (FXN63_08330).
5,10-Methenyltetrahydrofolate => 5,10-Methylenetetrahydrofolate. 5,10-Methylenetetrahydrofolate + NADP+ <=> 5,10-Methenyltetrahydrofolate + NADPH (R01220, EC 1.5.1.5). Catalysed by methylenetetrahydrofolate dehydrogenase (NADP+) / methenyltetrahydrofolate cyclohydrolase: folD.
5,10-Methylenetetrahydrofolate => 5-Methyltetrahydrofolate. 5-Methyltetrahydrofolate + NAD+ <=> 5,10-Methylenetetrahydrofolate + NADH + H+ (R07168, EC 1.5.1.54). Catalysed by methylenetetrahydrofolate reductase (NADH): metF (FXN63_02405).
Propanoyl-CoA => Propenoyl-CoA. Electron-transferring flavoprotein + Propanoyl-CoA <=> Reduced electron-transferring flavoprotein + Propenoyl-CoA (R04432, EC 1.3.8.1). Catalysed by butyryl-CoA dehydrogenase: FXN63_01230.
3-Oxopropanoate => Acetyl-CoA. 3-Oxopropanoate + CoA + NAD+ <=> Acetyl-CoA + CO2 + NADH + H+ (R00705, EC 1.2.1.18, 1.2.1.27). Catalysed by malonate-semialdehyde dehydrogenase (acetylating) / methylmalonate-semialdehyde dehydrogenase: FXN63_08440, FXN63_18220, FXN63_19050.
3-Oxopropanoate => Acetyl-CoA. 3-Oxopropanoate + CoA + NADP+ <=> Acetyl-CoA + CO2 + NADPH + H+ (R00706, EC 1.2.1.18). Catalysed by malonate-semialdehyde dehydrogenase (acetylating) / methylmalonate-semialdehyde dehydrogenase: FXN63_08440, FXN63_18220, FXN63_19050.
2-Dehydro-3-deoxy-D-gluconate => 2-Dehydro-3-deoxy-6-phospho-D-gluconate. ATP + 2-Dehydro-3-deoxy-D-gluconate <=> ADP + 2-Dehydro-3-deoxy-6-phospho-D-gluconate (R01541, EC 2.7.1.45). Catalysed by 2-dehydro-3-deoxygluconokinase: FXN63_23465.
(S)-Malate <=> Pyruvate + CO2. (S)-Malate + NADP+ <=> Pyruvate + CO2 + NADPH + H+ (R00216, EC 1.1.1.40). Catalysed by malate dehydrogenase (oxaloacetate-decarboxylating)(NADP+): FXN63_04780, FXN63_19895.
L-Serine => O-Acetyl-L-serine. L-Serine + Acetyl-CoA <=> O-Acetyl-L-serine + CoA (R00586, EC 2.3.1.30). Catalysed by serine O-acetyltransferase: FXN63_11765, FXN63_20855.
D-Ribose 5-phosphate <=> 5-Phospho-alpha-D-ribose 1-diphosphate. ATP + D-Ribose 5-phosphate <=> AMP + 5-Phospho-alpha-D-ribose 1-diphosphate (R01049, EC 2.7.6.1). Catalysed by ribose-phosphate pyrophosphokinase: FXN63_26015.
2-Oxoglutarate <=> L-Glutamate. L-Glutamate + NADP+ + H2O <=> 2-Oxoglutarate + Ammonia + NADPH + H+ (R00248, EC 1.4.1.3). Catalysed by glutamate dehydrogenase (NAD(P)+): FXN63_10165.
Pyruvate => Acetyl-CoA. Pyruvate + CoA + NAD+ <=> Acetyl-CoA + CO2 + NADH + H+ (R00209, EC 1.2.1.104). Catalysed by pyruvate dehydrogenase E1 component: mdeB (FXN63_04605), aceE (FXN63_08345), FXN63_11735, aceE (FXN63_24185); dihydrolipoyl dehydrogenase: lpdA, FXN63_09875; pyruvate dehydrogenase E2 component (dihydrolipoyllysine-residue acetyltransferase): aceF (FXN63_08350).
Succinate semialdehyde <=> 4-Hydroxybutanoic acid. 4-Hydroxybutanoic acid + NAD+ <=> Succinate semialdehyde + NADH + H+ (R01644, EC 1.1.1.61). Catalysed by 4-hydroxybutyrate dehydrogenase: FXN63_01020, FXN63_12020.
Crotonoyl-CoA => Butanoyl-CoA. Butanoyl-CoA + NAD+ <=> Crotonoyl-CoA + NADH + H+ (R01171, EC 1.3.1.44). Catalysed by enoyl-[acyl-carrier protein] reductase / trans-2-enoyl-CoA reductase (NAD+): FXN63_14390.
Butanoyl-CoA => Crotonoyl-CoA. Butanoyl-CoA + FAD <=> FADH2 + Crotonoyl-CoA (R01175, EC 1.3.8.1). Catalysed by butyryl-CoA dehydrogenase: FXN63_01230.
(S)-3-Hydroxybutanoyl-CoA <=> Acetoacetyl-CoA. (S)-3-Hydroxybutanoyl-CoA + NADP+ <=> Acetoacetyl-CoA + NADPH + H+ (R01976, EC 1.1.1.157). Catalysed by 3-hydroxybutyryl-CoA dehydrogenase: FXN63_25925.
2-Oxoglutarate => Succinyl-CoA. 2-Oxoglutarate + CoA + NAD+ <=> Succinyl-CoA + CO2 + NADH + H+ (R08549, EC 1.2.1.105). Catalysed by 2-oxoglutarate dehydrogenase E1 component: FXN63_10095; dihydrolipoyl dehydrogenase: lpdA, FXN63_09875; 2-oxoglutarate dehydrogenase E2 component (dihydrolipoamide succinyltransferase): odhB.
alpha-D-Glucose 6-phosphate <=> beta-D-Fructose 6-phosphate (R02740, EC 5.3.1.9). Catalysed by glucose-6-phosphate isomerase: FXN63_23200.
L-Serine => Ammonia + Pyruvate. L-Serine <=> Pyruvate + Ammonia (R00220, EC 4.3.1.17, 4.3.1.19). Catalysed by L-serine dehydratase: FXN63_20185; threonine dehydratase: FXN63_08575, FXN63_15350, FXN63_20920, ilvA (FXN63_24730).
Formate => CO2. Formate + NAD+ <=> H+ + CO2 + NADH (R00519, EC 1.17.1.9). Catalysed by formate dehydrogenase major subunit: FXN63_08420; formate dehydrogenase iron-sulfur subunit: FXN63_08415; formate dehydrogenase subunit delta: FXN63_08430; formate dehydrogenase subunit gamma: FXN63_08410.
D-Gluconic acid => 6-Phospho-D-gluconate. ATP + D-Gluconic acid <=> ADP + 6-Phospho-D-gluconate (R01737, EC 2.7.1.12). Catalysed by gluconokinase: FXN63_09290.
Formaldehyde => Formate. S-Formylglutathione + H2O <=> Formate + Glutathione (R00527, EC 3.1.2.12). Catalysed by S-formylglutathione hydrolase: fghA (FXN63_04725).
Formaldehyde => Formate. S-(Hydroxymethyl)glutathione + NAD+ <=> S-Formylglutathione + NADH + H+ (R06983, EC 1.1.1.284). Catalysed by S-(hydroxymethyl)glutathione dehydrogenase / alcohol dehydrogenase: FXN63_23700.
Formamide => Formate + Ammonia. Formamide + H2O <=> Formate + Ammonia (R00524, EC 3.5.1.49). Catalysed by formamidase: FXN63_01825.
Links beta-D-Glucose and D-Glucono-1,5-lactone. beta-D-Glucose + NAD+ <=> D-Glucono-1,5-lactone + NADH + H+ (R01520, EC 1.1.1.47). Catalysed by glucose 1-dehydrogenase: FXN63_05965.
D-Glucono-1,5-lactone => D-Gluconic acid. D-Glucono-1,5-lactone + H2O <=> D-Gluconic acid (R01519, EC 3.1.1.17). Catalysed by gluconolactonase: FXN63_00610, FXN63_11620.
Links beta-D-Glucose and D-Glucono-1,5-lactone. beta-D-Glucose + NADP+ <=> D-Glucono-1,5-lactone + NADPH + H+ (R01521, EC 1.1.1.47). Catalysed by glucose 1-dehydrogenase: FXN63_05965.

Modules complete in this genome
Serine biosynthesis, glycerate-3P => serine (M00020)
Citrate cycle, first carbon oxidation, oxaloacetate => 2-oxoglutarate (M00010)
Citrate cycle, second carbon oxidation, 2-oxoglutarate => oxaloacetate (M00011)
Glyoxylate cycle (M00012)
Glycolysis, core module involving three-carbon compounds (M00002)
PRPP biosynthesis, ribose-5P => PRPP (M00005)
Pentose phosphate pathway, non-oxidative phase, fructose-6P => ribose-5P (M00007)
Entner-Doudoroff pathway, glucose-6P => glyceraldehyde-3P + pyruvate (M00008)
Citrate cycle (TCA cycle, Krebs cycle) (M00009)
Glycine cleavage system (M00621)
Phosphate acetyltransferase-acetate kinase pathway, acetyl-CoA => acetate (M00579)
CAM (Crassulacean acid metabolism), dark (M00168)
Pyruvate oxidation, pyruvate => acetyl-CoA (M00307)
Methylcitrate cycle (M00982)
